JB_bin_2_pep (JianfengLiu1/Biohydrogen_GEMs_iMeta): Fructose and mannose metabolism
Organism: an organism or community that the file does not name
8 reactions and 4 genes.
The model file names no subsystems; reactions are grouped by the subsystem or pathway that their identifiers have in BiGG, VMH, KEGG or MetaCyc, so a group may be only a fragment of its pathway.

1. A6PAG
   ATP + D-Galactose -> ADP + D-Galactose 6-phosphate + H+  (cytosol)
   Genes: JB_bin_2_GM000060

2. A6PAG2
   ATP + Beta D-Galactose -> ADP + D-Galactose 6-phosphate + H+  (cytosol)
   Genes: JB_bin_2_GM000060

3. CD6P
   CTP + D-Fructose 6-phosphate -> CDP + D-Fructose 1,6-bisphosphate + H+  (cytosol)
   Genes: JB_bin_2_GM000621

4. D Fructose 1 phosphate D glyceraldehyde 3 phosphate lyase (FBA2), EC 4.1.2.13
   D-Fructose 1-phosphate <-> Dihydroxyacetone phosphate + D-Glyceraldehyde  (cytosol)
   Genes: JB_bin_2_GM000212

5. ID6P
   D-Fructose 6-phosphate + ITP -> D-Fructose 1,6-bisphosphate + H+ + IDP  (cytosol)
   Genes: JB_bin_2_GM000621

6. Mannose 1 phosphate guanylyltransferase (MAN1PT), EC 2.7.7.13
   GTP + H+ + D-Mannose 1-phosphate -> GDP-D-mannose + Diphosphate  (cytosol)
   Genes: JB_bin_2_GM001271

7. L-rhamnose transport via proton symport (RMNt)
   H+ [extracellular space] + L-Rhamnose [extracellular space] -> H+ [cytosol] + L-Rhamnose [cytosol]

8. UTP:D-fructose-6-phosphate 1-phosphotransferase EC:2.7.1.11 (r0191)
   D-Fructose 6-phosphate + UTP -> D-Fructose 1,6-bisphosphate + H+ + UDP  (cytosol)
   Genes: JB_bin_2_GM000621

Genes: JB_bin_2_GM000060, JB_bin_2_GM000621, JB_bin_2_GM000212, JB_bin_2_GM001271